SRR9206371.asm1 (Gibbons-Lab/2021_microbiome_course_data): Glycerophospholipid metabolism
Organism: an organism or community that the file does not name
94 reactions and 12 genes.
The model file names no subsystems; reactions are grouped by the subsystem or pathway that their identifiers have in BiGG, VMH, KEGG or MetaCyc, so a group may be only a fragment of its pathway.

reaction | equation | compartment | EC | gene rule | PMID
2 acyl acyl carrier protein glycerophospho glycerol acyltransferase  n C160 | 2-Acyl-sn-glycero-3-phosphoglycerol (n-C16:1) + Cis-hexadec-9-enoyl-[acyl-carrier protein] (n-C16:1) → Acyl carrier protein + Phosphatidylglycerol (dihexadec-9-enoyl, n-C16:1) | cytosol | - | k141_4_308 | -
2 acyl acyl carrier protein glycerophospho glycerol acyltransferase  n C160 | 2-Acyl-sn-glycero-3-phosphoethanolamine (n-C16:1) + Cis-hexadec-9-enoyl-[acyl-carrier protein] (n-C16:1) → Acyl carrier protein + Phosphatidylethanolamine (dihexadec-9enoyl, n-C16:1) | cytosol | - | k141_4_308 | -
2-acyl-glycerophospho-ethanolamine acyltransferase (n-C12:0) | 2-Acyl-sn-glycero-3-phosphoethanolamine (n-C12:0) + ATP + Dodecanoate (n-C12:0) → AMP + Phosphatidylethanolamine (didodecanoyl, n-C12:0) + Diphosphate | cytosol | - | k141_53_32 | -
2-acyl-glycerophospho-ethanolamine acyltransferase (n-C14:0) | 2-Acyl-sn-glycero-3-phosphoethanolamine (n-C14:0) + ATP + Tetradecanoate (n-C14:0) → AMP + Phosphatidylethanolamine (ditetradecanoyl, n-C14:0) + Diphosphate | cytosol | - | k141_53_32 | -
2-acyl-glycerophospho-ethanolamine acyltransferase (n-C14:1) | 2-Acyl-sn-glycero-3-phosphoethanolamine (n-C14:1) + ATP + Tetradecenoate (n-C14:1) → AMP + Phosphatidylethanolamine (ditetradec-7-enoyl, n-C14:1) + Diphosphate | cytosol | - | k141_53_32 | -
2-acyl-glycerophospho-ethanolamine acyltransferase (n-C16:0) | 2-Acyl-sn-glycero-3-phosphoethanolamine (n-C16:0) + ATP + Hexadecanoate (n-C16:0) → AMP + Phosphatidylethanolamine (dihexadecanoyl, n-C16:0) + Diphosphate | cytosol | 2.3.1.40 | k141_53_32 | -
2-acyl-glycerophospho-ethanolamine acyltransferase (n-C16:1) | 2-Acyl-sn-glycero-3-phosphoethanolamine (n-C16:1) + ATP + Hexadecenoate (n-C16:1) → AMP + Phosphatidylethanolamine (dihexadec-9enoyl, n-C16:1) + Diphosphate | cytosol | - | k141_53_32 | -
2-acyl-glycerophospho-ethanolamine acyltransferase (n-C18:0) | 2-Acyl-sn-glycero-3-phosphoethanolamine (n-C18:0) + ATP + Octadecanoate (n-C18:0) → AMP + Phosphatidylethanolamine (dioctadecanoyl, n-C18:0) + Diphosphate | cytosol | 2.3.1.40 | k141_53_32 | -
2-acyl-glycerophospho-ethanolamine acyltransferase (n-C18:1) | 2-Acyl-sn-glycero-3-phosphoethanolamine (n-C18:1) + ATP + Octadecenoate (n-C18:1) → AMP + Phosphatidylethanolamine (dioctadec-11-enoyl, n-C18:1) + Diphosphate | cytosol | - | k141_53_32 | -
2-acyl-glycerophospho-glycerol acyltransferase (n-C12:0) | 2-Acyl-sn-glycero-3-phosphoglycerol (n-C12:0) + ATP + Dodecanoate (n-C12:0) → AMP + Phosphatidylglycerol (didodecanoyl, n-C12:0) + Diphosphate | cytosol | - | k141_53_32 | -
2-acyl-glycerophospho-glycerol acyltransferase (n-C14:1) | 2-Acyl-sn-glycero-3-phosphoglycerol (n-C14:1) + ATP + Tetradecenoate (n-C14:1) → AMP + Phosphatidylglycerol (ditetradec-7-enoyl, n-C14:1) + Diphosphate | cytosol | - | k141_53_32 | -
2-acyl-glycerophospho-glycerol acyltransferase (n-C16:0) | 2-Acyl-sn-glycero-3-phosphoglycerol (n-C16:0) + ATP + Hexadecanoate (n-C16:0) → AMP + Phosphatidylglycerol (dihexadecanoyl, n-C16:0) + Diphosphate | cytosol | - | k141_53_32 | -
Cardiolipin synthase (n-C16:0) | 2 Phosphatidylglycerol (dihexadecanoyl, n-C16:0) ⇌ Cardiolipin (tetrahexadecanoyl, n-C16:0) + Glycerol | cytosol | - | k141_4_162 | -
CLS | CDP-1,2-dihexadecanoylglycerol + Phosphatidylglycerol (dihexadecanoyl, n-C16:0) ⇌ Cardiolipin (tetrahexadecanoyl, n-C16:0) + CMP + H+ | cytosol | - | - | -
2-acyl-glycerophospho-glycerol acyltransferase (n-C16:1) | 2-Acyl-sn-glycero-3-phosphoglycerol (n-C16:1) + ATP + Hexadecenoate (n-C16:1) → AMP + Phosphatidylglycerol (dihexadec-9-enoyl, n-C16:1) + Diphosphate | cytosol | - | k141_53_32 | -
2-acyl-glycerophospho-glycerol acyltransferase (n-C18:0) | 2-Acyl-sn-glycero-3-phosphoglycerol (n-C18:0) + ATP + Octadecanoate (n-C18:0) → AMP + Phosphatidylglycerol (dioctadecanoyl, n-C18:0) + Diphosphate | cytosol | - | k141_53_32 | -
2-acyl-glycerophospho-glycerol acyltransferase (n-C18:1) | 2-Acyl-sn-glycero-3-phosphoglycerol (n-C18:1) + ATP + Octadecenoate (n-C18:1) → AMP + Phosphatidylglycerol (dioctadec-11-enoyl, n-C18:1) + Diphosphate | cytosol | - | k141_53_32 | -
Acyl-(acyl carrier protein):phosphate acyltransferase (C12:0) | Dodecanoyl-ACP (n-C12:0ACP) + H+ + Phosphate → Acyl carrier protein + Dodecanoly-phosphate (n-C12:0) | cytosol | - | k141_7_32 or (k141_7_32 and k141_9_9) | -
Acyl-phosphate:glycerol-3-phosphate acyltransferase (C12:0) | Dodecanoly-phosphate (n-C12:0) + Glycerol 3-phosphate → 1-dodecanoyl-sn-glycerol 3-phosphate + H+ + Phosphate | cytosol | - | k141_59_27 | -
1-tetradecanoyl-sn-glycerol 3-phosphate O-acyltransferase (n-C12:0) | 1-dodecanoyl-sn-glycerol 3-phosphate + Dodecanoyl-ACP (n-C12:0ACP) → Acyl carrier protein + 1,2-didodecanoyl-sn-glycerol 3-phosphate | cytosol | 2.3.1.51 | k141_29_177 | -
CDP-diacylglycerol synthetase (n-C12:0) | CTP + H+ + 1,2-didodecanoyl-sn-glycerol 3-phosphate → CDP-1,2-didodecanoylglycerol + Diphosphate | cytosol | 2.7.7.41 | k141_71_6 | -
Phosphatidylglycerol synthase (n-C12:0) | CDP-1,2-didodecanoylglycerol + Glycerol 3-phosphate → CMP + H+ + Phosphatidylglycerophosphate (didodecanoyl, n-C12:0) | cytosol | 2.7.8.5 | - | -
Acyl-(acyl carrier protein):phosphate acyltransferase (C14:1) | H+ + Phosphate + Cis-tetradec-7-enoyl-[acyl-carrier protein] (n-C14:1) → Acyl carrier protein + Tetradecanoyl-phosphate (n-C14:1) | cytosol | - | k141_7_32 or (k141_7_32 and k141_9_9) | -
Acyl-phosphate:glycerol-3-phosphate acyltransferase (C14:1) | Glycerol 3-phosphate + Tetradecanoyl-phosphate (n-C14:1) → 1-tetradec-7-enoyl-sn-glycerol 3-phosphate + H+ + Phosphate | cytosol | - | k141_59_27 | -
1-tetradec-7-enoyl-sn-glycerol 3-phosphate O-acyltransferase (n-C14:1) | 1-tetradec-7-enoyl-sn-glycerol 3-phosphate + Cis-tetradec-7-enoyl-[acyl-carrier protein] (n-C14:1) → Acyl carrier protein + 1,2-ditetradec-7-enoyl-sn-glycerol 3-phosphate | cytosol | 2.3.1.51 | k141_29_177 | -
CDP-diacylglycerol synthetase (n-C14:1) | CTP + H+ + 1,2-ditetradec-7-enoyl-sn-glycerol 3-phosphate → CDP-1,2-ditetradec-7-enoylglycerol + Diphosphate | cytosol | 2.7.7.41 | k141_71_6 | -
Phosphatidylglycerol synthase (n-C14:1) | CDP-1,2-ditetradec-7-enoylglycerol + Glycerol 3-phosphate → CMP + H+ + Phosphatidylglycerophosphate (ditetradec-7-enoyl, n-C14:1) | cytosol | - | - | -
Acyl-(acyl carrier protein):phosphate acyltransferase (C16:1) | H+ + Cis-hexadec-9-enoyl-[acyl-carrier protein] (n-C16:1) + Phosphate → Acyl carrier protein + Hexadecanoyl-phosphate (n-C16:1) | cytosol | - | k141_7_32 or (k141_7_32 and k141_9_9) | -
Acyl-phosphate:glycerol-3-phosphate acyltransferase (C16:1) | Glycerol 3-phosphate + Hexadecanoyl-phosphate (n-C16:1) → 1-hexadec-9-enoyl-sn-glycerol 3-phosphate + H+ + Phosphate | cytosol | - | k141_59_27 | -
1-hexadec-7-enoyl-sn-glycerol 3-phosphate O-acyltransferase (n-C16:1) | 1-hexadec-9-enoyl-sn-glycerol 3-phosphate + Cis-hexadec-9-enoyl-[acyl-carrier protein] (n-C16:1) → Acyl carrier protein + 1,2-dihexadec-9-enoyl-sn-glycerol 3-phosphate | cytosol | 2.3.1.51 | k141_29_177 | -
CDP-diacylglycerol synthetase (n-C16:1) | CTP + H+ + 1,2-dihexadec-9-enoyl-sn-glycerol 3-phosphate → CDP-1,2-dihexadec-9-enoylglycerol + Diphosphate | cytosol | 2.7.7.41 | k141_71_6 | -
Phosphatidylglycerol synthase (n-C16:1) | CDP-1,2-dihexadec-9-enoylglycerol + Glycerol 3-phosphate → CMP + H+ + Phosphatidylglycerophosphate (dihexadec-9-enoyl, n-C16:1) | cytosol | 2.7.8.5 | - | -
Diacylglycerol kinase (n-C14:0) | 1,2-Diacyl-sn-glycerol (ditetradecanoyl, n-C14:0) + ATP → ADP + H+ + 1,2-ditetradecanoyl-sn-glycerol 3-phosphate | cytosol | - | - | -
CDP-diacylglycerol synthetase (n-C14:0) | CTP + H+ + 1,2-ditetradecanoyl-sn-glycerol 3-phosphate → CDP-1,2-ditetradecanoylglycerol + Diphosphate | cytosol | 2.7.7.41 | k141_71_6 | -
Phosphatidylglycerol synthase (n-C14:0) | CDP-1,2-ditetradecanoylglycerol + Glycerol 3-phosphate → CMP + H+ + Phosphatidylglycerophosphate (ditetradecanoyl, n-C14:0) | cytosol | - | - | -
Phosphatidylglycerol phosphate phosphatase (n-C14:0) | H2O + Phosphatidylglycerophosphate (ditetradecanoyl, n-C14:0) → Phosphatidylglycerol (ditetradecanoyl, n-C14:0) + Phosphate | cytosol | - | - | -
Diacylglycerol kinase (n-C16:0) | 1,2-Diacyl-sn-glycerol (dihexadecanoyl, n-C16:0) + ATP → ADP + H+ + 1,2-dihexadecanoyl-sn-glycerol 3-phosphate | cytosol | 2.7.1.107 | k141_59_12 | -
CDP-diacylglycerol synthetase (n-C16:0) | CTP + H+ + 1,2-dihexadecanoyl-sn-glycerol 3-phosphate → CDP-1,2-dihexadecanoylglycerol + Diphosphate | cytosol | 2.7.7.41 | k141_71_6 | -
Phosphatidylglycerol synthase (n-C16:0) | CDP-1,2-dihexadecanoylglycerol + Glycerol 3-phosphate → CMP + H+ + Phosphatidylglycerophosphate (dihexadecanoyl, n-C16:0) | cytosol | 2.7.8.5 | - | -
Diacylglycerol kinase (n-C18:0) | 1,2-Diacyl-sn-glycerol (dioctadecanoyl, n-C18:0) + ATP → ADP + H+ + 1,2-dioctadecanoyl-sn-glycerol 3-phosphate | cytosol | - | - | -
CDP-diacylglycerol synthetase (n-C18:0) | CTP + H+ + 1,2-dioctadecanoyl-sn-glycerol 3-phosphate → CDP-1,2-dioctadecanoylglycerol + Diphosphate | cytosol | 2.7.7.41 | k141_71_6 | -
Phosphatidylglycerol synthase (n-C18:0) | CDP-1,2-dioctadecanoylglycerol + Glycerol 3-phosphate → CMP + H+ + Phosphatidylglycerophosphate (dioctadecanoyl, n-C18:0) | cytosol | 2.7.8.5 | - | -
Diacylglycerol kinase (n-C18:1) | 1,2-Diacyl-sn-glycerol (dioctadec-11-enoyl, n-C18:1) + ATP → ADP + H+ + 1,2-dioctadec-11-enoyl-sn-glycerol 3-phosphate | cytosol | - | - | -
CDP-diacylglycerol synthetase (n-C18:1) | CTP + H+ + 1,2-dioctadec-11-enoyl-sn-glycerol 3-phosphate → CDP-1,2-dioctadec-11-enoylglycerol + Diphosphate | cytosol | 2.7.7.41 | k141_71_6 | -
Phosphatidylglycerol synthase (n-C18:1) | CDP-1,2-dioctadec-11-enoylglycerol + Glycerol 3-phosphate → CMP + H+ + Phosphatidylglycerophosphate (dioctadec-11-enoyl, n-C18:1) | cytosol | 2.7.8.5 | - | -
Phosphatidylglycerol phosphate phosphatase (periplasm, n-C14:0) | H2O + Phosphatidylglycerophosphate (didodecanoyl, n-C12:0) → Phosphatidylglycerol (didodecanoyl, n-C12:0) + Phosphate | periplasm | 3.1.3.27 | - | -
Cardiolipin synthase (periplasmic, n-C12:0) | 2 Phosphatidylglycerol (didodecanoyl, n-C12:0) ⇌ Cardiolipin (tetradodecanoyl, n-C12:0) + Glycerol | periplasm | - | k141_4_162 or k141_62_317 | -
Cardiolipin hydrolase (periplasm, n-C12:0) | Cardiolipin (tetradodecanoyl, n-C12:0) + H2O → H+ + 1,2-didodecanoyl-sn-glycerol 3-phosphate + Phosphatidylglycerol (didodecanoyl, n-C12:0) | periplasm | - | - | -
Phospholipase A2 (phosphatidate, n-C12:0) (periplasm) | H2O + 1,2-didodecanoyl-sn-glycerol 3-phosphate → 1-dodecanoyl-sn-glycerol 3-phosphate + Dodecanoate (n-C12:0) + H+ | periplasm | 3.1.1.4 | - | -
Lysophospholipase L1 (2-acylglycerophosphotidate, n-C12:0) (periplasm) | 1-dodecanoyl-sn-glycerol 3-phosphate + H2O → Dodecanoate (n-C12:0) + Glycerol 3-phosphate + H+ | periplasm | 3.1.1.5 | - | -
Phospholipase A1 (phosphatidylglycerol, n-C12:0) (periplasm) | H2O + Phosphatidylglycerol (didodecanoyl, n-C12:0) → 2-Acyl-sn-glycero-3-phosphoglycerol (n-C12:0) + Dodecanoate (n-C12:0) + H+ | periplasm | - | - | -
Cardiolipin synthase (periplasmic, n-C14:0) | 2 Phosphatidylglycerol (ditetradecanoyl, n-C14:0) ⇌ Cardiolipin (tetratetradecanoyl, n-C14:0) + Glycerol | periplasm | - | k141_4_162 or k141_62_317 | -
Cardiolipin hydrolase (periplasm, n-C14:0) | Cardiolipin (tetratetradecanoyl, n-C14:0) + H2O → H+ + 1,2-ditetradecanoyl-sn-glycerol 3-phosphate + Phosphatidylglycerol (ditetradecanoyl, n-C14:0) | periplasm | - | - | -
Phosphatidate phosphatase (periplasmic, n-C14:0) | H2O + 1,2-ditetradecanoyl-sn-glycerol 3-phosphate → 1,2-Diacyl-sn-glycerol (ditetradecanoyl, n-C14:0) + Phosphate | periplasm | - | - | -
Cardiolipin synthase (periplasmic, n-C14:1) | 2 Phosphatidylglycerol (ditetradec-7-enoyl, n-C14:1) ⇌ Cardiolipin (tetratetradec-7-enoyl, n-C14:1) + Glycerol | periplasm | - | k141_4_162 or k141_62_317 | -
Cardiolipin hydrolase (periplasm, n-C14:1) | Cardiolipin (tetratetradec-7-enoyl, n-C14:1) + H2O → H+ + 1,2-ditetradec-7-enoyl-sn-glycerol 3-phosphate + Phosphatidylglycerol (ditetradec-7-enoyl, n-C14:1) | periplasm | - | - | -
Phospholipase A2 (phosphatidate, n-C14:1) (periplasm) | H2O + 1,2-ditetradec-7-enoyl-sn-glycerol 3-phosphate → 1-tetradec-7-enoyl-sn-glycerol 3-phosphate + H+ + Tetradecenoate (n-C14:1) | periplasm | 3.1.1.4 | - | -
Lysophospholipase L1 (2-acylglycerophosphotidate, n-C14:1) (periplasm) | 1-tetradec-7-enoyl-sn-glycerol 3-phosphate + H2O → Glycerol 3-phosphate + H+ + Tetradecenoate (n-C14:1) | periplasm | 3.1.1.5 | - | -
Phospholipase A1 (phosphatidylglycerol, n-C14:1) (periplasm) | H2O + Phosphatidylglycerol (ditetradec-7-enoyl, n-C14:1) → 2-Acyl-sn-glycero-3-phosphoglycerol (n-C14:1) + H+ + Tetradecenoate (n-C14:1) | periplasm | - | - | -
Cardiolipin synthase (periplasmic, n-C16:0) | 2 Phosphatidylglycerol (dihexadecanoyl, n-C16:0) ⇌ Cardiolipin (tetrahexadecanoyl, n-C16:0) + Glycerol | periplasm | - | k141_4_162 or k141_62_317 | -
Cardiolipin hydrolase (periplasm, n-C16:0) | Cardiolipin (tetrahexadecanoyl, n-C16:0) + H2O → H+ + 1,2-dihexadecanoyl-sn-glycerol 3-phosphate + Phosphatidylglycerol (dihexadecanoyl, n-C16:0) | periplasm | - | - | -
Phosphatidate phosphatase (periplasmic, n-C16:0) | H2O + 1,2-dihexadecanoyl-sn-glycerol 3-phosphate → 1,2-Diacyl-sn-glycerol (dihexadecanoyl, n-C16:0) + Phosphate | periplasm | 3.1.3.4 | - | -
Phospholipase A1 (phosphatidylglycerol, n-C16:0) (periplasm) | H2O + Phosphatidylglycerol (dihexadecanoyl, n-C16:0) → 2-Acyl-sn-glycero-3-phosphoglycerol (n-C16:0) + H+ + Hexadecanoate (n-C16:0) | periplasm | - | - | -
Cardiolipin synthase (periplasmic, n-C16:1) | 2 Phosphatidylglycerol (dihexadec-9-enoyl, n-C16:1) ⇌ Cardiolipin (tetrahexadec-9-enoyl, n-C16:1) + Glycerol | periplasm | - | k141_4_162 or k141_62_317 | -
Cardiolipin hydrolase (periplasm, n-C16:1) | Cardiolipin (tetrahexadec-9-enoyl, n-C16:1) + H2O → H+ + 1,2-dihexadec-9-enoyl-sn-glycerol 3-phosphate + Phosphatidylglycerol (dihexadec-9-enoyl, n-C16:1) | periplasm | - | - | -
Phospholipase A2 (phosphatidate, n-C16:1) (periplasm) | H2O + 1,2-dihexadec-9-enoyl-sn-glycerol 3-phosphate → 1-hexadec-9-enoyl-sn-glycerol 3-phosphate + H+ + Hexadecenoate (n-C16:1) | periplasm | - | - | -
Lysophospholipase L1 (2-acylglycerophosphotidate, n-C16:1) (periplasm) | 1-hexadec-9-enoyl-sn-glycerol 3-phosphate + H2O → Glycerol 3-phosphate + H+ + Hexadecenoate (n-C16:1) | periplasm | - | - | -
Phospholipase A1 (phosphatidylglycerol, n-C16:1) (periplasm) | H2O + Phosphatidylglycerol (dihexadec-9-enoyl, n-C16:1) → 2-Acyl-sn-glycero-3-phosphoglycerol (n-C16:1) + H+ + Hexadecenoate (n-C16:1) | periplasm | - | - | -
Cardiolipin synthase (periplasmic, n-C18:0) | 2 Phosphatidylglycerol (dioctadecanoyl, n-C18:0) ⇌ Cardiolipin (tetraoctadecanoyl, n-C18:0) + Glycerol | periplasm | - | k141_4_162 or k141_62_317 | -
Cardiolipin hydrolase (periplasm, n-C18:0) | Cardiolipin (tetraoctadecanoyl, n-C18:0) + H2O → H+ + 1,2-dioctadecanoyl-sn-glycerol 3-phosphate + Phosphatidylglycerol (dioctadecanoyl, n-C18:0) | periplasm | - | - | -
Phosphatidate phosphatase (periplasmic, n-C18:0) | H2O + 1,2-dioctadecanoyl-sn-glycerol 3-phosphate → 1,2-Diacyl-sn-glycerol (dioctadecanoyl, n-C18:0) + Phosphate | periplasm | - | - | -
Phospholipase A1 (phosphatidylglycerol, n-C18:0) (periplasm) | H2O + Phosphatidylglycerol (dioctadecanoyl, n-C18:0) → 2-Acyl-sn-glycero-3-phosphoglycerol (n-C18:0) + H+ + Octadecanoate (n-C18:0) | periplasm | - | - | -
Cardiolipin synthase (periplasmic, n-C18:1) | 2 Phosphatidylglycerol (dioctadec-11-enoyl, n-C18:1) ⇌ Cardiolipin (tetraoctadec-11-enoyl, n-C18:1) + Glycerol | periplasm | - | k141_4_162 or k141_62_317 | -
Cardiolipin hydrolase (periplasm, n-C18:1) | Cardiolipin (tetraoctadec-11-enoyl, n-C18:1) + H2O → H+ + 1,2-dioctadec-11-enoyl-sn-glycerol 3-phosphate + Phosphatidylglycerol (dioctadec-11-enoyl, n-C18:1) | periplasm | - | - | -
Phosphatidate phosphatase (periplasmic, n-C18:1) | H2O + 1,2-dioctadec-11-enoyl-sn-glycerol 3-phosphate → 1,2-Diacyl-sn-glycerol (dioctadec-11-enoyl, n-C18:1) + Phosphate | periplasm | - | - | -
Phospholipase A1 (phosphatidylglycerol, n-C18:1) (periplasm) | H2O + Phosphatidylglycerol (dioctadec-11-enoyl, n-C18:1) → 2-Acyl-sn-glycero-3-phosphoglycerol (n-C18:1) + H+ + Octadecenoate (n-C18:1) | periplasm | - | - | -
Phosphatidylglycerol phosphate phosphatase (periplasm, n-C14:0) | H2O + Phosphatidylglycerophosphate (ditetradecanoyl, n-C14:0) → Phosphatidylglycerol (ditetradecanoyl, n-C14:0) + Phosphate | periplasm | - | - | -
Phosphatidylglycerol phosphate phosphatase (periplasm, n-C14:1) | H2O + Phosphatidylglycerophosphate (ditetradec-7-enoyl, n-C14:1) → Phosphatidylglycerol (ditetradec-7-enoyl, n-C14:1) + Phosphate | periplasm | - | - | -
Phosphatidylglycerol phosphate phosphatase (periplasm, n-C16:0) | H2O + Phosphatidylglycerophosphate (dihexadecanoyl, n-C16:0) → Phosphatidylglycerol (dihexadecanoyl, n-C16:0) + Phosphate | periplasm | 3.1.3.27 | - | -
Phosphatidylglycerol phosphate phosphatase (periplasm, n-C16:1) | H2O + Phosphatidylglycerophosphate (dihexadec-9-enoyl, n-C16:1) → Phosphatidylglycerol (dihexadec-9-enoyl, n-C16:1) + Phosphate | periplasm | 3.1.3.27 | - | -
Phosphatidylglycerol phosphate phosphatase (periplasm, n-C18:0) | H2O + Phosphatidylglycerophosphate (dioctadecanoyl, n-C18:0) → Phosphatidylglycerol (dioctadecanoyl, n-C18:0) + Phosphate | periplasm | 3.1.3.27 | - | -
Phosphatidylglycerol phosphate phosphatase (periplasm, n-C18:1) | H2O + Phosphatidylglycerophosphate (dioctadec-11-enoyl, n-C18:1) → Phosphatidylglycerol (dioctadec-11-enoyl, n-C18:1) + Phosphate | periplasm | 3.1.3.27 | - | -
Phospholipase A1 (phosphatidylethanolamine, n-C12:0) (periplasm) | H2O + Phosphatidylethanolamine (didodecanoyl, n-C12:0) → 2-Acyl-sn-glycero-3-phosphoethanolamine (n-C12:0) + Dodecanoate (n-C12:0) + H+ | periplasm | - | - | -
Phospholipase A1 (phosphatidylethanolamine, n-C14:0) (periplasm) | H2O + Phosphatidylethanolamine (ditetradecanoyl, n-C14:0) → 2-Acyl-sn-glycero-3-phosphoethanolamine (n-C14:0) + H+ + Tetradecanoate (n-C14:0) | periplasm | - | - | -
Phospholipase A1 (phosphatidylethanolamine, n-C14:1) (periplasm) | H2O + Phosphatidylethanolamine (ditetradec-7-enoyl, n-C14:1) → 2-Acyl-sn-glycero-3-phosphoethanolamine (n-C14:1) + H+ + Tetradecenoate (n-C14:1) | periplasm | - | - | -
Phospholipase A1 (phosphatidylethanolamine, n-C16:0) (periplasm) | H2O + Phosphatidylethanolamine (dihexadecanoyl, n-C16:0) → 2-Acyl-sn-glycero-3-phosphoethanolamine (n-C16:0) + H+ + Hexadecanoate (n-C16:0) | periplasm | 3.1.1.32 | - | -
Phospholipase A1 (phosphatidylethanolamine, n-C16:1) (periplasm) | H2O + Phosphatidylethanolamine (dihexadec-9enoyl, n-C16:1) → 2-Acyl-sn-glycero-3-phosphoethanolamine (n-C16:1) + H+ + Hexadecenoate (n-C16:1) | periplasm | - | - | -
Phospholipase A1 (phosphatidylethanolamine, n-C18:0) (periplasm) | H2O + Phosphatidylethanolamine (dioctadecanoyl, n-C18:0) → 2-Acyl-sn-glycero-3-phosphoethanolamine (n-C18:0) + H+ + Octadecanoate (n-C18:0) | periplasm | 3.1.1.32 | - | -
Phospholipase A1 (phosphatidylethanolamine, n-C18:1) (periplasm) | H2O + Phosphatidylethanolamine (dioctadec-11-enoyl, n-C18:1) → 2-Acyl-sn-glycero-3-phosphoethanolamine (n-C18:1) + H+ + Octadecenoate (n-C18:1) | periplasm | - | - | -
Glycerol-3-phosphate acyltransferase (C12:0) | Dodecanoyl-ACP (n-C12:0ACP) + Glycerol 3-phosphate → 1-dodecanoyl-sn-glycerol 3-phosphate + Acyl carrier protein | cytosol | 2.3.1.15 | k141_7_32 or k141_9_9 | -
Glycerol-3-phosphate acyltransferase (C14:1) | Glycerol 3-phosphate + Cis-tetradec-7-enoyl-[acyl-carrier protein] (n-C14:1) → 1-tetradec-7-enoyl-sn-glycerol 3-phosphate + Acyl carrier protein | cytosol | 2.3.1.15 | k141_9_9 | -
Glycerol-3-phosphate acyltransferase (C16:1) | Glycerol 3-phosphate + Cis-hexadec-9-enoyl-[acyl-carrier protein] (n-C16:1) → 1-hexadec-9-enoyl-sn-glycerol 3-phosphate + Acyl carrier protein | cytosol | 2.3.1.15 | k141_59_27 or k141_7_32 or k141_9_9 | -
Glycerol 3 phosphate dehydrogenase  NAD | Dihydroxyacetone phosphate + H+ + NADH ⇌ Glycerol 3-phosphate + NAD+ | cytosol | 1.1.1.8, 1.1.1.94 | k141_26_3 | -
Glycerol 3 phosphate dehydrogenase  menaquinone 7 | Glycerol 3-phosphate + Menaquinone 7 → Dihydroxyacetone phosphate + Menaquinol 7 | cytosol | - | k141_71_75 | -

Genes: k141_4_308, k141_53_32, k141_7_32, k141_9_9, k141_29_177, k141_59_27, k141_4_162, k141_62_317, k141_59_12, k141_71_6, k141_26_3, k141_71_75